One carbon pool by folate in Acinetobacter baumannii AYE
Subsystem of Acinetobacter baumannii AYE_GCF_000069245.1.seed (wupeng1998/PEAR), a genome-scale metabolic model of Acinetobacter baumannii AYE. It holds 8 reactions and 8 genes.
The model file names no subsystems; reactions are grouped by the subsystem or pathway that their identifiers have in BiGG, VMH, KEGG or MetaCyc, so a group may be only a fragment of its pathway.

reaction | equation | compartment | EC | gene rule | PMID
5-methyltetrahydrofolate:NADP+ oxidoreductase | NADP + 5-Methyltetrahydrofolate <-> NADPH + H+ + 5-10-Methylenetetrahydrofolate | cytosol | 1.5.1.20 | WP_000019027.1 or metF [WP_000167013.1] | -
5,10-methylenetetrahydrofolate:NADP+ oxidoreductase | NADP + 5-10-Methylenetetrahydrofolate <-> NADPH + 5-10-Methenyltetrahydrofolate | cytosol | 1.5.1.5 | WP_001229850.1 | -
5,10-Methenyltetrahydrofolate 5-hydrolase(decyclizing) | H2O + 5-10-Methenyltetrahydrofolate <-> H+ + 10-Formyltetrahydrofolate | cytosol | 3.5.4.9 | WP_001229850.1 | -
rxn03005 | 2 H+ + Tetrahydrofolate + N-Formyl-GAR <-> H2O + 5-10-Methenyltetrahydrofolate + GAR | cytosol | 2.1.2.2 | WP_000975532.1 | -
S-Aminomethyldihydrolipoylprotein:(6S)-tetrahydrofolate aminomethyltransferase (ammonia-forming) | H2O + 5-10-Methenyltetrahydrofolate <-> H+ + 5-Formyltetrahydrofolate | cytosol | 2.1.2.10 | glyA [WP_000457893.1] | -
5-Formyltetrahydrofolate cyclo-ligase (ADP-forming) | ATP + 5-Formyltetrahydrofolate -> ADP + Phosphate + 5-10-Methenyltetrahydrofolate | cytosol | 6.3.3.2 | WP_001004367.1 | -
5,6,7,8-Tetrahydrofolate:NADP+ oxidoreductase | NADP + Tetrahydrofolate <-> NADPH + H+ + Dihydrofolate | cytosol | 1.5.1.3 | WP_000312548.1 or WP_000777554.1 | -
Dihydrofolate:NADP+ oxidoreductase | NADP + Dihydrofolate <-> NADPH + H+ + Folate | cytosol | 1.5.1.3 | WP_000312548.1 or WP_000777554.1 | -